1261063.4 (emmamglass/bacterialvaginosis_interactions): Reactions with no subsystem
Organism: Gardnerella pickettii JCP8017B
95 reactions and 39 genes.
The model names genes by KEGG entries, such as mro:MROS_1678. These are probably homologs, not this organism's own genes.

1. ATP:N-acetyl-D-glucosamine 1-phosphotransferase (rxn15882_c), EC 2.7.1.162
   N-Acetyl-beta-D-glucosamine + ATP <-> 2-acetamido-2-deoxy-1-O-phosphonato-alpha-D-glucopyranose + ADP + H+  (cytosol)
   Genes: cgrn:4412665_01849 or mro:MROS_1678

2. Pled (rxn26310_c), EC 2.7.7.65
   2 GTP <-> cdiGMP + 2 PPi + 2 H+  (cytosol)
   Genes: cap:CLDAP_13880 or pcay:FRD00_28285 or dto:TOL2_C38020 or mbu:Mbur_1899 or bmx:BMS_2753

3. O3-Acetyl-L-serine acetate-lyase (adding hydrogen sulfide) (rxn33241_c), EC 2.5.1.47, 2.5.1.49
   H2S2O3 + O-Acetyl-L-serine + trdrd <-> Acetate + Sulfite + L-Cysteine + H+ + trdox  (cytosol)
   Genes: pfla:Pflav_073950 or gva:HMPREF0424_0549

4. Citrate Oxaloacetate-Lyase (Forming Acetate From The Pro-S Carboxymethyl Group Of Citrate) (rxn00265_c), EC 4.1.3.6
   Citrate <-> Acetate + Oxaloacetate  (cytosol)

5. Amp,Sulfite:Thioredoxin-Disulfide Oxidoreductase(Adenosine-5'-Phosphosulfate-Forming) (rxn05256_c), EC 1.8.4.10
   APS + trdrd <-> AMP + H+ + Sulfite + trdox  (cytosol)

6. Hydrogen Sulfide Nadp Oxidoreductase (rxn31408_c)
   3 H2O + NADP + H2S <-> NADPH + 5 H+ + Sulfite  (cytosol)

7. Protein biosynthesis (protein_rxn)
   0.05 L-Histidine + 0.5 L-Lysine + 0.05 L-Tryptophan + 0.5 L-Alanine + 0.25 L-Arginine + 0.5 L-Asparagine + 0.5 L-Aspartate + 0.05 L-Cysteine + 0.25 L-Glutamine + 0.5 L-Glutamate + 0.5 Glycine + 0.5 L-Isoleucine + 0.5 L-Leucine + 0.25 L-Methionine + 0.5 L-Phenylalanine + 0.25 L-Proline + 0.5 L-Serine + 0.5 L-Threonine + 0.25 L-Tyrosine + 0.5 L-Valine + H2O + 20 ATP -> Protein biosynthesis + 20 ADP + 20 Phosphate  (cytosol)

8. Biomass Reaction (biomass_GmPos)
   0.4 Protein biosynthesis + 0.15 RNA transcription + 0.05 DNA replication + 0.05 Lipid + 0.2 Cell Wall polymer + 0.2 Cofactor Pool + 20 H2O + 20 ATP -> Biomass + 20 ADP + 20 Phosphate  (cytosol)

9. biotin synthase (ala-L producing) (rxn10089_c)
   L-Cysteine + Dethiobiotin -> L-Alanine + 2 H+ + BIOT  (cytosol)

10. N-Acetylmuramoyl-Ala amidohydrolase (rxn02875_c), EC 3.5.1.28
   N-Acetylmuramoyl-Ala + H2O <-> N-Acetyl-D-muramoate + L-Alanine  (cytosol)
   Genes: aur:HMPREF9243_1865 or bal:BACI_c27690 or lagl:BEN83_03485 or aft:BBF96_05200 or lbh:Lbuc_2119 or cth:Cthe_0605

11. aminopeptidase (ala-gln) (rxn30241_c)
   L-ala-L-gln + H2O <-> L-Alanine + L-Glutamine  (cytosol)

12. aminopeptidase (met-ala) (rxn30247_c)
   L-met-L-ala + H2O <-> L-Alanine + L-Methionine  (cytosol)

13. aminopeptidase (ala-leu) (rxn30240_c)
   L-ala-L-leu + H2O <-> L-Alanine + L-Leucine  (cytosol)

14. aminopeptidase (ala-his) (rxn30239_c)
   L-ala-L-his + H2O <-> L-Alanine + L-Histidine  (cytosol)

15. Cofactor Pool (cofactor_rxn)
   0.005 Mn2+ + 0.005 Ca2+ + 0.005 BIOT + 0.005 PAN + 0.005 Pyridoxol + 0.005 Folate + 0.005 Nicotinamide + 0.005 ABEE + 0.005 Riboflavin + 0.005 Thiamin + 0.005 Co2+ + 0.005 Mg + 0.005 Na+ + 0.005 Fe2+ + 0.005 K+ + 0.005 Cl- + 0.005 Acetyl-CoA + 0.0005 CoA + 0.0005 FAD + 0.005 NAD + 0.005 NADH + 0.005 NADP + 0.005 NADPH + 0.005 ATP + 0.005 ADP + 0.5 Phosphate + 0.005 PPi + 0.005 GTP + 0.005 GDP -> Cofactor Pool  (cytosol)

16. Atp:L-Selenomethione S-Adenosyltransferase (rxn03264_c), EC 2.5.1.6
   Selenomethionine + H2O + ATP <-> Se-Adenosylselenomethionine + Phosphate + PPi + H+  (cytosol)
   Genes: geq:CG018_04705 or gvh:HMPREF9231_0802

17. ATP:adenylylsulfate 3'-phosphotransferase (rxn03372_c), EC 2.7.1.25
   Adenylylselenate + ATP <-> 3'-Phosphoadenylylselenate + ADP + H+  (cytosol)
   Genes: abq:ABAZ39_06030 or gak:X907_0578 or azt:TSH58p_03810 or rpe:RPE_1761

18. (S)-2-Acetolactate pyruvate-lyase (carboxylating) (rxn34626_c), EC 2.2.1.6
   2-Hydroxyethyl-ThPP + Pyruvate <-> (2S)-2-hydroxy-2-methyl-3-oxobutanoate + TPP  (cytosol)
   Genes: gvh:HMPREF9231_0674

19. (S)-2-Aceto-2-hydroxybutanoate pyruvate-lyase (carboxylating) (rxn31792_c), EC 2.2.1.6
   2-Oxobutyrate + 2-Hydroxyethyl-ThPP <-> 2-Aceto-2-hydroxybutanoate + TPP  (cytosol)
   Genes: gvh:HMPREF9231_0674

20. 2-Acetolactate pyruvate-lyase (carboxylating) (rxn33391_c), EC 2.2.1.6
   Pyruvate + 2-Hydroxyethyl-ThPP <-> TPP + ALCTT  (cytosol)
   Genes: gvh:HMPREF9231_0674

21. Lumped Isoleucine Synthesis (rxn33937_c), EC 1.1.1.86, 4.2.1.9
   NADPH + H+ + 2-Aceto-2-hydroxybutanoate <-> H2O + NADP + 3MOP  (cytosol)

22. rxn44514_c
   (2R)-2,3-dihydroxy-3-methylbutanoate + NAD(P)+ <-> H+ + (2S)-2-hydroxy-2-methyl-3-oxobutanoate + NADH-P-OR-NOP  (cytosol)

23. 4-Aminobenzoate Hydroxylase (rxn18920_c), EC 1.14.13.27
   ABEE + O2 + 2 H+ + NADH-P-OR-NOP <-> p-Aminophenol + H2O + CO2 + NAD(P)+  (cytosol)

24. dTDPglucose 4-epimerase (rxn32605_c), EC 5.1.3.2
   dTDPglucose <-> dTDP-galactose  (cytosol)
   Genes: gva:HMPREF0424_1119 or con:TQ29_09885

25. Cyanoglycoside glucohydrolase (rxn32425_c), EC 3.2.1.21
   Cyanoglycoside + H2O <-> Cyanohydrin + D-Glucose  (cytosol)
   Genes: now:GBF35_11770

26. B-Galactosidase (rxn29965_c), EC 3.2.1.108, 3.2.1.23
   Galactose + D-Glucose -> LACT + H2O  (cytosol)
   Genes: nao:Y958_30200

27. Os03g0599800 protein (rxn21936_c), EC 5.4.99.30
   UDP-L-arabinofuranose <-> UDP-L-arabinose  (cytosol)
   Genes: gvg:HMPREF0421_20414 or clz:BIU88_00895

28. Monocarboxylic acid amide amidohydrolase (rxn06522_c), EC 3.5.1.4
   Monocarboxylic acid amide + H2O <-> Carboxylic acid + NH3  (cytosol)
   Genes: vei:Veis_0353 or lagg:B0E33_10030

29. Fructokinase (rxn33497_c), EC 2.7.1.1, 2.7.1.4
   ATP + D-Fructose <-> ADP + H+ + D-fructose-6-phosphate  (cytosol)
   Genes: gvh:HMPREF9231_0350

30. Udp Glucose Nad 6 Oxidoreductase (rxn31394_c)
   H2O + NAD + UDP-glucose -> UDPglucuronate + NADH + 4 H+  (cytosol)
   Genes: sst:SSUST3_0748

31. Alpha-Amylase, Amy3, Putative / 1,4-Alpha-D-Glucan Glucanohydrolase, Putative (rxn31228_c), EC 3.2.1.1
   Starch <-> Dextrin  (cytosol)
   Genes: gvg:HMPREF0421_20579

32. biotin carboxylase (rxn34708_c), EC 6.3.4.14
   ATP + H2CO3 + Holo-[carboxylase] <-> Carboxybiotin-carboxyl-carrier protein + ADP + Phosphate + H+  (cytosol)
   Genes: gvg:HMPREF0421_21230

33. CTP:tRNA cytidylyltransferase (rxn16221_c), EC 2.7.7.72
   tRNA with a 3' cytidine + CTP <-> tRNA with a 3' CC + PPi + H+  (cytosol)
   Genes: pwo:UX70_C0001G1001

34. ATP:tRNA adenylyltransferase (rxn16223_c), EC 2.7.7.72
   tRNA with a 3' CC + ATP <-> tRNA with a 3' CCA end + PPi + H+  (cytosol)
   Genes: pwo:UX70_C0001G1001

35. Se-Adenosylselenohomocysteine hydrolase (rxn03378_c), EC 3.3.1.1
   Se-Adenosylselenohomocysteine + H2O <-> Selenohomocysteine + Adenosine  (cytosol)
   Genes: gvh:HMPREF9231_1173

36. R05617_c (rxn31476_c)
   14 Farnesylfarnesylgeraniol + 37 1-4-Dihydroxy-2-naphthoate <-> 27 CO2 + 14 PPi + 135 H+ + 47 2dmmq7  (cytosol)
   Genes: gvh:HMPREF9231_0993

37. UDP-N-acetylmuramate:L-alanyl-gamma-D-glutamyl-meso-diaminopimelate-D-alanine ligase (rxn09360_c)
   L-alanine-D-glutamate-meso-2,6-diaminoheptanedioate-D-alanine + ATP + UDP-MurNAc <-> UDP-N-acetylmuramoyl-L-alanyl-D-gamma-glutamyl-meso-2,6-diaminopimelate-D-alanine + ADP + Phosphate + H+  (cytosol)

38. UDP-N-acetylmuramoyl-L-alanyl-D-gamma-glutamyl-meso-2,6-diaminopimelate-D-alanine L,D-carboxypeptidase (rxn09359_c)
   UDP-N-acetylmuramoyl-L-alanyl-D-gamma-glutamyl-meso-2,6-diaminopimelate-D-alanine + H2O <-> D-Alanine + UDP-N-acetylmuramoyl-L-alanyl-D-gamma-glutamyl-meso-2-6-diaminopimelate  (cytosol)

39. Phosphatidylglycerol synthase (n-C14:0) (rxn09109_c), EC 2.7.8.5
   CDP-1,2-ditetradecanoylglycerol + Glycerol-3-phosphate <-> Phosphatidylglycerophosphate ditetradecanoyl + CMP  (cytosol)

40. Lipid composition (lipid_rxn)
   0.005 Diglucosyl-1,2 dipalmitoylglycerol + 0.005 Phosphatidylglycerophosphate ditetradecanoyl + 0.005 Phosphatidylglycerophosphate dihexadecanoyl + 0.005 Phosphatidylglycerol dioctadecanoyl + 0.005 Diglucosyl-1,2 dimyristoylglycerol + 0.005 Monoglucosyl-1,2 dipalmitoylglycerol + 0.005 Monoglucosyl-1,2 dimyristoylglycerol -> Lipid  (cytosol)

41. Vanillin: NAD oxidoreductase (34dhbald) (rxn12681_c), EC 1.2.1.67
   Protocatechualdehyde + H2O + NAD <-> NADH + 2 H+ + Protocatechuate  (cytosol)

42. acyl carrier protein synthase, mitochondrial (rxn09532_c)
   H2O + CoA -> Adenosine 3-5-bisphosphate + 2 H+ + Phosphopantetheine  (cytosol)

43. 3'(2'),5'-BISPHOSPHATE-NUCLEOTIDASE-RXN (rxn32810_c), EC 3.1.3.7
   Adenosine 3-5-bisphosphate + H2O -> Phosphate + AMP  (cytosol)
   Genes: kst:KSMBR1_2007 or gvg:HMPREF0421_20492

44. Glycerol-3-Phosphate: Acyl-Coa Acyltransferase (16:0) (rxn10202_c), EC 2.3.1.15
   H+ + Glycerol-3-phosphate + Palmitoyl-CoA <-> 1-hexadecanoyl-sn-glycerol 3-phosphate + CoA  (cytosol)

45. palmitoyl-1-acylglycerol-3-phosphate O-acyltransferase (rxn10211_c), EC 2.3.1.51
   Palmitoyl-CoA + 1-hexadecanoyl-sn-glycerol 3-phosphate <-> CoA + 1,2-dihexadecanoyl-sn-glycerol 3-phosphate  (cytosol)

46. diacylglycerol kinase (n-C16:0) (rxn34879_c), EC 2.7.1.107
   1,2-Diacyl-sn-glycerol dihexadecanoyl + ATP <-> 1,2-dihexadecanoyl-sn-glycerol 3-phosphate + ADP  (cytosol)

47. L-aspartate oxidase (rxn13812_c)
   FAD + L-Aspartate + Glycerone-phosphate -> FADH2 + Quinolinate + 2 H2O + Phosphate + H+  (cytosol)

48. Nicotinate Nucleotide Pyrophosphate Phosphoribosyltransferase Carboxylating (rxn31437_c)
   H+ + 5 PRPP + 3 Quinolinate -> 6 PPi + 13 CO + 3 Nicotinate ribonucleotide  (cytosol)

49. Protoporphyrinogen oxidase (rxn28460_c), EC 1.3.3.4
   3 O2 + 6 H+ + ProtoporphyrinogenIX <-> 6 H2O + Protoporphyrin  (cytosol)

50. protoporphyrinogen oxidase anaerobic (rxn13893_c)
   ProtoporphyrinogenIX <-> 6 H+ + Protoporphyrin  (cytosol)

51. diacylglycerol kinase (n-C14:0) (rxn08295_c), EC 2.7.1.107
   1,2-Diacyl-sn-glycerol ditetradecanoyl + ATP <-> 1,2-ditetradecanoyl-sn-glycerol 3-phosphate + ADP  (cytosol)

52. CDP-Diacylglycerol pyrophostatase (n-C14:0) (rxn08200_c), EC 3.6.1.26
   CDP-1,2-ditetradecanoylglycerol + H2O <-> CMP + H+ + 1,2-ditetradecanoyl-sn-glycerol 3-phosphate  (cytosol)

53. 1-tetradecanoyl-sn-glycerol 3-phosphate O-acyltransferase (n-C14:0) (rxn08084_c), EC 2.3.1.51
   1-tetradecanoyl-sn-glycerol 3-phosphate + H+ + Myristoyl-ACP <-> 1,2-ditetradecanoyl-sn-glycerol 3-phosphate + ACP  (cytosol)

54. acyl-[acyl-carrier-protein] synthetase  (n-C8:0) (rxn08022_c), EC 6.2.1.20, 6.2.1.47
   octanoate + ATP + ACP <-> PPi + AMP + H+ + Octanoyl-ACP  (cytosol)

55. glycerol-3-phosphate acyltransferase (C14:0) (rxn08547_c), EC 2.3.1.15
   Glycerol-3-phosphate + Myristoyl-ACP <-> 1-tetradecanoyl-sn-glycerol 3-phosphate + ACP  (cytosol)

56. (E)-Octaprenyl-Diphosphate:Isopentenyl-Diphosphate Octaprenyltranstransferase (rxn05028_c), EC 2.5.1.-, 2.5.1.84, 2.5.1.85
   Isopentenyldiphosphate + Farnesylfarnesylgeraniol -> Solanesyl diphosphate + PPi + H+  (cytosol)

57. OPPSYN-RXN (rxn38904_c), EC 2.5.1.-
   Isopentenyldiphosphate + Solanesyl diphosphate -> PPi + H+ + (2E,6E,10E,14E,18E,22E,26E,30E,34E)-3,7,11,15,19,23,27,31,35,39-decamethyltetraconta-2,6,10,14,18,22,26,30,34,38-decaen-1-yl diphosphate  (cytosol)

58. undecaprenyl-diphosphate synthase (rxn30322_c)
   (2E,6E,10E,14E,18E,22E,26E,30E,34E)-3,7,11,15,19,23,27,31,35,39-decamethyltetraconta-2,6,10,14,18,22,26,30,34,38-decaen-1-yl diphosphate + Isopentenyldiphosphate -> PPi + H+ + Bactoprenyl diphosphate  (cytosol)

59. undecaprenyl-diphosphate synthase (rxn30323_c)
   (E,E,E,E,E,E,E,Z,Z) Decaprenyl diphosphate + Isopentenyldiphosphate <-> PPi + H+ + Bactoprenyl diphosphate  (cytosol)

60. L-Aspartate:ammonia ligase (ADP-forming) (rxn00339_c), EC 6.3.1.4
   ATP + NH3 + L-Aspartate -> L-Asparagine + ADP + Phosphate + H+  (cytosol)

61. Urishiol Oxidase (rxn39004_c), EC 1.10.3.2
   O2 + 4 Catechol + Quinol -> 5 (4-hydroxyphenyl)oxidanyl + 2 H2O + H+  (cytosol)

62. Sodium Pump (rxn18910_c), EC 3.6.3.9, 7.2.2.l
   H2O [extracellular] + 2 K+ [extracellular] + 3 Na+ [extracellular] + ATP [cytosol] <-> 2 K+ [cytosol] + 3 Na+ [cytosol] + ADP [cytosol] + Phosphate [cytosol] + H+ [cytosol]

63. Aldehyde Dehydrogenase [Nad(P)+] (rxn36497_c), EC 1.2.1.3, 1.2.1.5
   NADH + octanoate -> alpha-Tolualdehyde + H2O + NAD + 6 H+  (cytosol)

64. ornithine carbamoyltransferase (rxn34571_c), EC 2.1.3.3
   2,5-Diaminopentanoate + Carbamoylphosphate -> Phosphate + H+ + Citrulline  (cytosol)

65. Fatty acid oxidation (double bond on odd num. carbon), peroxisomal (rxn09471_c)
   Tetradecenoyl-CoA + 6 H2O + 6 NAD + 5 O2 + 6 CoA <-> 6 NADH + 7 Acetyl-CoA + 5 H2O2 + 7 H+  (cytosol)

66. fatty acid oxidation (tetradecansoyl-CoA), peroxisomal (rxn09463_c)
   Lignoceroyl-CoA + 3 H2O + 3 NAD + 3 O2 + 3 CoA <-> 3 NADH + 3 Acetyl-CoA + 3 H2O2 + 3 H+ + strcoa  (cytosol)

67. stearoyl-1-acylglycerol-3-phosphate O-acyltransferase (rxn10213_c), EC 2.3.1.51
   H+ + strcoa + 1-octadecanoyl-sn-glycerol 3-phosphate <-> CoA + 1,2-dioctadecanoyl-sn-glycerol 3-phosphate  (cytosol)

68. cardiolipin hydrolase (periplasm, n-C18:0) (rxn08224_c)
   cardiolipin tetraoctadecanoyl + H2O <-> 1,2-dioctadecanoyl-sn-glycerol 3-phosphate + Phosphatidylglycerol dioctadecanoyl  (cytosol)

69. cardiolipin synthase (periplasmic, n-C18:0) (rxn08231_c)
   2 Phosphatidylglycerol dioctadecanoyl <-> cardiolipin tetraoctadecanoyl + Glycerol  (cytosol)

70. Peptidoglycan synthesis (peptidoglycan_rxn)
   Undecaprenyl-diphospho-N-acetylmuramoyl-(N-acetylglucosamine)-L-alanyl-gamma-D-glutamyl-L-lysyl-D-alanyl-D-alanine + Undecaprenyl-diphospho-N-acetylmuramoyl--N-acetylglucosamine-L-ala-D-glu-meso-2-6-diaminopimeloyl-D-ala-D-ala + 4 ATP + H2O -> generic peptidoglycan (mass) + Bactoprenyl diphosphate + 0.5 D-Alanine + 4 ADP + 4 Phosphate  (cytosol)

71. Gram positive cell wall biosynthesis (GmPos_cellwall)
   0.05 Teichoic acid + 1.5 generic peptidoglycan (mass) -> Cell Wall polymer  (cytosol)

72. Malonyl Coa 4 Coumaroyl Coa Malonyltransferase Cyclizing (rxn31420_c)
   38 H+ + 31 Malonyl-CoA + 27 4-Coumaroyl-CoA <-> 21 Isosalipurpol + 58 CoA + 21 CO2  (cytosol)

73. palmitoyl-UDP-glucosyltransferase (monoglucosyl) (rxn10280_c)
   UDP-glucose + 1,2-Diacyl-sn-glycerol dihexadecanoyl <-> Monoglucosyl-1,2 dipalmitoylglycerol + UDP  (cytosol)

74. palmitoyl-UDP-glucosyltransferase (diglucosyl) (rxn10271_c)
   UDP-glucose + Monoglucosyl-1,2 dipalmitoylglycerol <-> UDP + Diglucosyl-1,2 dipalmitoylglycerol  (cytosol)

75. Hydrogen selenide:NADP+ oxidoreductase (rxn06418_c), EC 1.8.1.2
   3 H2O + 3 NADPH + Selenide <-> 3 NADP + 10 H+ + Selenite  (cytosol)

76. Teichoic acid biosynthesis (teichoicacid_rxn)
   N-Acetyl-beta-D-mannosaminyl-1,4-N-acetyl-D- glucosaminyldiphosphoundecaprenol + CDPglycerol -> CMP + Teichoic acid  (cytosol)

77. Pyridoxal 5'-Phosphate Synthase (Glutamine Hydrolyzing) (rxn23024_c), EC 4.3.3.6
   NH3 + ribose-5-phosphate + Glyceraldehyde3-phosphate -> Pyridoxal phosphate + 4 H2O + Phosphate + H+  (cytosol)

78. phosphatidylglycerol phosphate phosphatase (n-C16:0) (rxn09104_c), EC 3.1.3.27
   Phosphatidylglycerophosphate dihexadecanoyl + H2O <-> Phosphate + H+ + Phosphatidylglycerol dihexadecanoyl  (cytosol)

79. Phospholipase A1 (phosphatidylglycerol, n-C16:0) (periplasm) (rxn09140_c), EC 3.1.1.32
   Phosphatidylglycerol dihexadecanoyl + H2O <-> H+ + Palmitate + 2-Acyl-sn-glycero-3-phosphoglycerol hexadecanoyl  (cytosol)

80. Lysophospholipase L2 (2-acylglycerophosphoglycerol, n-C16:0) (rxn08848_c), EC 3.1.1.5
   2-Acyl-sn-glycero-3-phosphoglycerol hexadecanoyl + H2O <-> Glycerophosphoglycerol + H+ + Palmitate  (cytosol)

81. myristoyl-UDP-glucosyltransferase (monoglucosyl) (rxn10281_c)
   UDP-glucose + 1,2-Diacyl-sn-glycerol ditetradecanoyl <-> UDP + Monoglucosyl-1,2 dimyristoylglycerol  (cytosol)

82. myristoyl-UDP-glucosyltransferase (diglucosyl) (rxn10272_c)
   Monoglucosyl-1,2 dimyristoylglycerol + UDP-glucose <-> Diglucosyl-1,2 dimyristoylglycerol + UDP  (cytosol)

83. NAD kinase (dTTP) (rxn10060_c), EC 2.7.1.23
   NAD + TTP <-> NADP + H+ + dTDP  (cytosol)

84. Decaprenyl diphosphate synthase (rxn39069_c)
   7 Isopentenyldiphosphate + Farnesyldiphosphate <-> 7 PPi + 7 H+ + (E,E,E,E,E,E,E,Z,Z) Decaprenyl diphosphate  (cytosol)

85. RNA transcription (rna_rxn)
   0.5 CTP + 0.5 UTP + 2 ATP + 0.5 GTP + H2O -> RNA transcription + 2 ADP + 2 Phosphate + PPi  (cytosol)

86. Ornithine Aminotransferase (rxn30091_c)
   2-Oxoglutarate + 2,5-Diaminopentanoate <-> L-Glutamate + L-Glutamate5-semialdehyde  (cytosol)

87. fatty-acid--CoA ligase (n-C24:0), peroxisomal (rxn09446_c)
   ATP + CoA + tetracosanoate -> Lignoceroyl-CoA + PPi + AMP + H+  (cytosol)

88. aminopeptidase (pro-gly) (rxn08133_c), EC 3.4.11.2
   L-Prolinylglycine + H2O -> Glycine + 2 H+ + L-Proline  (cytosol)

89. rxn44864_c
   L-Tyrosine <-> Phenol + Dehydroalanine  (cytosol)

90. DNA replication (dna_rxn)
   dATP + 0.5 dCTP + TTP + 0.5 dGTP + 4 ATP + H2O -> DNA replication + 4 ADP + 4 Phosphate + PPi  (cytosol)

91. UTP:Sedoheptulose 7-phosphate 1-phosphotransferase (rxn01347_c), EC 2.7.1.11
   UTP + Sedoheptulose7-phosphate <-> UDP + H+ + Sedoheptulose 1,7-bisphosphate  (cytosol)

92. 5',5'''-P-1,P-4-tetraphosphate phosphorylase (rxn12854_c)
   ADP + GTP + H+ <-> H2O + Phosphate + AppppA  (cytosol)

93. rxn41598_c, EC 1.18.6.2
   40 H2O + 40 ATP + N2 + 12 Reduced-ferredoxins <-> 40 ADP + 40 Phosphate + 2 NH3 + 26 H+ + 3 H2 + 12 Oxidized-ferredoxins  (cytosol)

94. nitrogenase (rxn10580_c)
   8 ferredoxin (reduced) 2[4Fe-4S] + 32 H2O + 32 ATP + N2 <-> 8 ferredoxin (oxidized) 2[4Fe-4S] + 32 ADP + 32 Phosphate + 2 NH3 + 22 H+ + H2  (cytosol)

95. indolepyruvate ferredoxin oxidoreductase (phenylpyvurate) (rxn10562_c)
   CoA + Phenylpyruvate + 2 ferredoxin (oxidized) 2[4Fe-4S] <-> CO2 + H+ + Phenylacetyl-CoA + 2 ferredoxin (reduced) 2[4Fe-4S]  (cytosol)

Genes: cgrn:4412665_01849, mro:MROS_1678, cap:CLDAP_13880, pcay:FRD00_28285, dto:TOL2_C38020, mbu:Mbur_1899, bmx:BMS_2753, pfla:Pflav_073950, gva:HMPREF0424_0549, aur:HMPREF9243_1865, bal:BACI_c27690, lagl:BEN83_03485, aft:BBF96_05200, lbh:Lbuc_2119, cth:Cthe_0605, geq:CG018_04705, gvh:HMPREF9231_0802, abq:ABAZ39_06030, gak:X907_0578, azt:TSH58p_03810, rpe:RPE_1761, gvh:HMPREF9231_0674, gva:HMPREF0424_1119, con:TQ29_09885, nao:Y958_30200, now:GBF35_11770, kst:KSMBR1_2007, gvg:HMPREF0421_20492, gvg:HMPREF0421_20414, clz:BIU88_00895, vei:Veis_0353, lagg:B0E33_10030, gvh:HMPREF9231_0350, sst:SSUST3_0748, gvg:HMPREF0421_20579, gvg:HMPREF0421_21230, pwo:UX70_C0001G1001, gvh:HMPREF9231_1173, gvh:HMPREF9231_0993